One subsystem of 1307444.5 (emmamglass/Bacterial_Pathogens_GENRE_Database), a genome-scale metabolic model of Fusobacterium hwasookii ChDC F300: 16 reactions and 19 genes.
The model file names no subsystems; reactions are grouped by the subsystem or pathway that their identifiers have in BiGG, VMH, KEGG or MetaCyc, so a group may be only a fragment of its pathway.
The model names genes by KEGG entries, such as fhw:RN87_06905. These are probably homologs, not this organism's own genes.

1. D-Glycerate Dehydrogenase, EC 1.1.1.26, 1.1.1.29, 1.1.1.81
   Glycerate + NAD <-> Hydroxypyruvate + NADH + H+  (cytosol)
   Genes: fhw:RN87_06905

2. Homoserine Dehydrogenase, EC 1.1.1.3
   L-Homoserine + NAD <-> NADH + H+ + L-Aspartate4-semialdehyde  (cytosol)
   Genes: fhw:RN87_06595

3. Aspartate-Semialdehyde Dehydrogenase, EC 1.2.1.11
   NADPH + 4-Phospho-L-aspartate + H+ <-> NADP + L-Aspartate4-semialdehyde + Phosphate  (cytosol)
   Genes: fhw:RN87_06580 or kci:CKCE_0405

4. Homoserine Dehydrogenase, EC 1.1.1.3
   NADP + L-Homoserine <-> NADPH + H+ + L-Aspartate4-semialdehyde  (cytosol)
   Genes: fhw:RN87_06595

5. Aspartate Kinase, EC 2.7.2.4
   ATP + L-Aspartate <-> ADP + 4-Phospho-L-aspartate  (cytosol)
   Genes: fhw:RN87_06600

6. ATP:L-homoserine O-phosphotransferase, EC 2.7.1.39
   ATP + L-Homoserine -> ADP + H+ + O-Phospho-L-homoserine  (cytosol)
   Genes: fhw:RN87_06785 or fhw:RN87_06585 or hsw:Hsw_PA0101

7. O-Phospho-L-homoserine phospho-lyase (adding water), EC 4.2.3.1, 4.2.99.2
   O-Phospho-L-homoserine + H2O -> Phosphate + L-Threonine  (cytosol)
   Genes: fhw:RN87_06590 or fln:FLA_4340

8. L-serine dehydratase, EC 4.3.1.19
   L-Threonine -> NH3 + 2-Oxobutyrate  (cytosol)
   Genes: fhw:RN87_04700 or fhw:RN87_01980

9. Threonine Aldolase, EC 4.1.2.5
   L-Threonine <-> Glycine + Acetaldehyde  (cytosol)
   Genes: fhw:RN87_07310

10. Rxn0-5234.M.Chlamyexp.L-Allo-Threonine, EC 4.1.2.48, 4.1.2.49, 4.1.2.5
   L-Allothreonine <-> Glycine + Acetaldehyde  (cytosol)
   Genes: fhw:RN87_07310

11. Creatine amidinohydrolase, EC 3.5.3.3
   Creatine + H2O -> Sarcosine + Urea  (cytosol)
   Genes: oar:OA238_c34120

12. SARCOX-RXN, EC 1.5.3.1
   H2O + O2 + Sarcosine -> Formaldehyde + H2O2 + Glycine  (cytosol)
   Genes: ctc:CTC_02435

13. L-O-Phosphoserine phosphohydrolase, EC 3.1.3.3
   phosphoserine + H2O -> Phosphate + L-Serine  (cytosol)
   Genes: btw:BF38_3256

14. Cdp-Diacylglycerol:L-Serine 3-Phosphatidyltransferase, EC 2.7.8.8
   L-Serine + CDP-diacylglycerol <-> ps_BS + CMP + H+  (cytosol)
   Genes: fhw:RN87_07845

15. L-Serine Ammonia-Lyase, EC 4.2.1.13, 4.3.1.17, 4.3.1.19
   L-Serine -> NH3 + Pyruvate  (cytosol)
   Genes: fhw:RN87_04700 or fhw:RN87_08525 or fhw:RN87_01980

16. Tryptophan Synthase, EC 4.2.1.20
   L-Serine + Indoleglycerol phosphate <-> H2O + L-Tryptophan + Glyceraldehyde3-phosphate  (cytosol)
   Genes: fhw:RN87_10065

Subsystem: Glycine, serine and threonine metabolism